Alanine and Aspartate Metabolism in an organism or community that the file does not name
Subsystem of SRR9275155.asm1 (Gibbons-Lab/2021_microbiome_course_data), a genome-scale metabolic model of an organism or community that the file does not name. It holds 9 reactions and 15 genes.
The model file names no subsystems; reactions are grouped by the subsystem or pathway that their identifiers have in BiGG, VMH, KEGG or MetaCyc, so a group may be only a fragment of its pathway.

- L-Alanine <-> D-Alanine in the cytosol. Alanine racemase (EC 5.1.1.1), encoded by k141_112_21 or k141_69_54. Rhea 20249, 20250; KEGG R00401; MetaNetX MNXR95693.
- 2-Oxoglutarate + L-Alanine <-> L-Glutamate + Pyruvate in the cytosol. L-alanine transaminase (EC 2.6.1.2), encoded by k141_104_30 or k141_31_5 or k141_38_10 or k141_69_57. Rhea 19453, 19454; KEGG R00258; MetaNetX MNXR95698.
- 2-Oxoglutarate + L-Aspartate <-> L-Glutamate + Oxaloacetate in the cytosol. Aspartate transaminase (EC 2.6.1.1), encoded by k141_104_30 or k141_154_18 or k141_31_5 or k141_69_57. Rhea 21824, 21825; KEGG R00355; MetaNetX MNXR96079.
- L-Asparagine + H2O -> L-Aspartate + Ammonium in the periplasm. L-asparaginase (EC 3.5.1.1, 3.5.1.38, 3.5.5.4), encoded by k141_139_116 or k141_163_39. Rhea 21016, 21017; KEGG R00485; MetaNetX MNXR96056.
- L-Asparagine + H2O -> L-Aspartate + Ammonium in the cytosol. L-asparaginase (EC 3.5.1.1, 3.5.1.38, 3.5.5.4), encoded by k141_129_66 or k141_139_116 or k141_152_34 or k141_163_39. Rhea 21016, 21017; KEGG R00485; MetaNetX MNXR96056.
- L-Aspartate + ATP + L-Glutamine + H2O -> AMP + L-Asparagine + L-Glutamate + H+ + Diphosphate in the cytosol. Asparagine synthase (glutamine-hydrolysing) (EC 6.3.5.4), encoded by k141_129_66 or k141_38_14. Rhea 12228, 12229; KEGG R00578; MetaNetX MNXR96059.
- L-Aspartate + ATP + Ammonium -> AMP + L-Asparagine + H+ + Diphosphate in the cytosol. Asparagine synthetase (EC 6.3.1.1, 6.3.5.4), encoded by k141_139_116 or k141_38_14 or k141_84_15. Rhea 11372, 11373; KEGG R00483; MetaNetX MNXR96060.
- L-Aspartate + H2O + O2 -> Hydrogen peroxide + Ammonium + Oxaloacetate in the cytosol. L-aspartate oxidase (EC 1.4.3.16, 1.4.3.2), encoded by k141_47_62. Rhea 19025, 19026; KEGG R00357; MetaNetX MNXR96088.
- L-Aspartate -> Fumarate + Ammonium in the cytosol. L-aspartase (EC 4.3.1.1), encoded by k141_69_42. Rhea 16601, 16602; KEGG R00490; MetaNetX MNXR96099.